Threonine and Lysine Metabolism in an organism or community that the file does not name
Subsystem of SRR9274819.asm1 (Gibbons-Lab/2021_microbiome_course_data), a genome-scale metabolic model of an organism or community that the file does not name. It holds 16 reactions and 19 genes.
The model file names no subsystems; reactions are grouped by the subsystem or pathway that their identifiers have in BiGG, VMH, KEGG or MetaCyc, so a group may be only a fragment of its pathway.

reaction | equation | compartment | EC | gene rule | PMID
ASPK: Aspartate kinase | L-Aspartate + ATP ⇌ 4-Phospho-L-aspartate + ADP | cytosol | 2.7.2.4 | k141_10_5 or k141_38_25 | -
ASAD: Aspartate-semialdehyde dehydrogenase | L-Aspartate 4-semialdehyde + Nicotinamide adenine dinucleotide phosphate + Phosphate ⇌ 4-Phospho-L-aspartate + H+ + Nicotinamide adenine dinucleotide phosphate - reduced | cytosol | 1.2.1.11 | k141_38_23 | -
ATHRDHr: L-allo-threonine dehydrogenase | L-Allo-threonine + Nicotinamide adenine dinucleotide phosphate ⇌ L-2-Amino-3-oxobutanoate + H+ + Nicotinamide adenine dinucleotide phosphate - reduced | cytosol | 1.1.1.381 | - | -
HSDy: Homoserine dehydrogenase (NADPH) | L-Homoserine + Nicotinamide adenine dinucleotide phosphate ⇌ L-Aspartate 4-semialdehyde + H+ + Nicotinamide adenine dinucleotide phosphate - reduced | cytosol | 1.1.1.3 | k141_38_25 or k141_8_28 | -
DHDPS: Dihydrodipicolinate synthase | L-Aspartate 4-semialdehyde + Pyruvate → 2,3-Dihydrodipicolinate + 2 H2O + H+ | cytosol | - | k141_64_17 | -
DHDPRy: Dihydrodipicolinate reductase (NADPH) | 2,3-Dihydrodipicolinate + H+ + Nicotinamide adenine dinucleotide phosphate - reduced → Nicotinamide adenine dinucleotide phosphate + 2,3,4,5-Tetrahydrodipicolinate | cytosol | 1.3.1.26 | k141_64_16 | -
THDPS: Tetrahydrodipicolinate succinylase | H2O + Succinyl-CoA + 2,3,4,5-Tetrahydrodipicolinate → Coenzyme A + N-Succinyl-2-L-amino-6-oxoheptanedioate | cytosol | 2.3.1.117 | k141_50_9 | -
SDPTA: Succinyldiaminopimelate transaminase | 2-Oxoglutarate + N-Succinyl-LL-2,6-diaminoheptanedioate ⇌ L-Glutamate + N-Succinyl-2-L-amino-6-oxoheptanedioate | cytosol | 2.6.1.17 | k141_1_41 or k141_20_20 or k141_36_96 or k141_63_34 | -
HSK: Homoserine kinase | ATP + L-Homoserine → ADP + H+ + O-Phospho-L-homoserine | cytosol | 2.7.1.39 | k141_8_29 | -
THRS: Threonine synthase | H2O + O-Phospho-L-homoserine → Phosphate + L-Threonine | cytosol | 4.2.3.1 | k141_36_123 | -
THRA: Threonine aldolase | L-Threonine → Acetaldehyde + Glycine | cytosol | 4.1.2.48, 4.1.2.5 | k141_36_124 or k141_36_53 | -
SDPDS: Succinyl-diaminopimelate desuccinylase | H2O + N-Succinyl-LL-2,6-diaminoheptanedioate → LL-2,6-Diaminoheptanedioate + Succinate | cytosol | 3.5.1.18 | k141_8_34 | -
DAPE: Diaminopimelate epimerase | LL-2,6-Diaminoheptanedioate ⇌ Meso-2,6-Diaminoheptanedioate | cytosol | 5.1.1.7 | k141_35_117 | -
DAPDC: Diaminopimelate decarboxylase | Meso-2,6-Diaminoheptanedioate + H+ → CO2 + L-Lysine | cytosol | 4.1.1.20 | k141_8_27 | -
LYSDC: Lysine decarboxylase | H+ + L-Lysine → 1,5-Diaminopentane + CO2 | cytosol | 4.1.1.18 | k141_2_1 | -
THRA2: L-allo-Threonine Aldolase | L-Allo-threonine → Acetaldehyde + Glycine | cytosol | - | k141_36_124 | -